E3M18 (sirno/niche_expansion_data): Tyrosine, Tryptophan, and Phenylalanine Metabolism
Organism: an organism or community that the file does not name
20 reactions and 22 genes.
The model file names no subsystems; reactions are grouped by the subsystem or pathway that their identifiers have in BiGG, VMH, KEGG or MetaCyc, so a group may be only a fragment of its pathway.

1. 3-deoxy-D-arabino-heptulosonate 7-phosphate synthetase (DDPA), EC 2.5.1.54
   D-Erythrose 4-phosphate + H2O + Phosphoenolpyruvate => 2-Dehydro-3-deoxy-D-arabino-heptonate 7-phosphate + Phosphate  (cytosol)
   Genes: SEED_fig_6666666_289143_peg_1868

2. 3-dehydroquinate synthase (DHQS), EC 4.2.3.4
   2-Dehydro-3-deoxy-D-arabino-heptonate 7-phosphate => 3-Dehydroquinate + Phosphate  (cytosol)
   Genes: SEED_fig_6666666_289143_peg_928

3. 3-dehydroquinate dehydratase, irreversible (DHQTi), EC 4.2.1.10
   3-Dehydroquinate => 3-Dehydroshikimate + H2O  (cytosol)
   Genes: SEED_fig_6666666_289143_peg_2240

4. Shikimate dehydrogenase (SHK3Dr), EC 1.1.1.282
   3-Dehydroshikimate + H+ + NADPH <=> NADP+ + Shikimate  (cytosol)
   Genes: SEED_fig_6666666_289143_peg_3004

5. Shikimate kinase (SHKK), EC 2.7.1.71
   ATP + Shikimate => ADP + H+ + Shikimate 5-phosphate  (cytosol)
   Genes: SEED_fig_6666666_289143_peg_3146

6. 3-phosphoshikimate 1-carboxyvinyltransferase (PSCVT), EC 2.5.1.19
   Phosphoenolpyruvate + Shikimate 5-phosphate <=> 5-O-(1-Carboxyvinyl)-3-phosphoshikimate + Phosphate  (cytosol)
   Genes: SEED_fig_6666666_289143_peg_1875

7. Chorismate synthase (CHORS), EC 4.2.3.5
   5-O-(1-Carboxyvinyl)-3-phosphoshikimate => Chorismate + Phosphate  (cytosol)
   Genes: SEED_fig_6666666_289143_peg_625

8. Anthranilate synthase (ANS), EC 4.1.3.27
   Chorismate + L-Glutamine => Anthranilate + L-Glutamate + H+ + Pyruvate  (cytosol)
   Genes: SEED_fig_6666666_289143_peg_4018 or SEED_fig_6666666_289143_peg_4020 or (SEED_fig_6666666_289143_peg_4019 and SEED_fig_6666666_289143_peg_4020)

9. Anthranilate phosphoribosyltransferase (ANPRT), EC 2.4.2.18
   Anthranilate + 5-Phospho-alpha-D-ribose 1-diphosphate => Diphosphate + N-(5-Phospho-D-ribosyl)anthranilate  (cytosol)
   Genes: SEED_fig_6666666_289143_peg_4018 or SEED_fig_6666666_289143_peg_4020

10. Phosphoribosylanthranilate isomerase (irreversible) (PRAIi), EC 5.3.1.24
   N-(5-Phospho-D-ribosyl)anthranilate => 1-(2-Carboxyphenylamino)-1-deoxy-D-ribulose 5-phosphate  (cytosol)
   Genes: SEED_fig_6666666_289143_peg_4016

11. Indole-3-glycerol-phosphate synthase (IGPS), EC 4.1.1.48
   1-(2-Carboxyphenylamino)-1-deoxy-D-ribulose 5-phosphate + H+ => C'-(3-Indolyl)-glycerol 3-phosphate + CO2 + H2O  (cytosol)
   Genes: SEED_fig_6666666_289143_peg_4016 or SEED_fig_6666666_289143_peg_4017

12. Tryptophan synthase (indoleglycerol phosphate) (TRPS1), EC 4.2.1.20
   C'-(3-Indolyl)-glycerol 3-phosphate + L-Serine => Glyceraldehyde 3-phosphate + H2O + L-Tryptophan  (cytosol)
   Genes: SEED_fig_6666666_289143_peg_4014 or SEED_fig_6666666_289143_peg_4015 or SEED_fig_6666666_289143_peg_638 or (SEED_fig_6666666_289143_peg_4014 and SEED_fig_6666666_289143_peg_4015)

13. Tryptophan synthase (indoleglycerol phosphate) (TRPS3), EC 4.2.1.20
   C'-(3-Indolyl)-glycerol 3-phosphate => Glyceraldehyde 3-phosphate + Indole  (cytosol)
   Genes: SEED_fig_6666666_289143_peg_4014 or SEED_fig_6666666_289143_peg_4015 or SEED_fig_6666666_289143_peg_638

14. Tryptophan synthase (indole) (TRPS2), EC 4.2.1.20
   Indole + L-Serine => H2O + L-Tryptophan  (cytosol)
   Genes: SEED_fig_6666666_289143_peg_4015 or SEED_fig_6666666_289143_peg_638

15. Phenylalanine transaminase (PHETA1), EC 2.6.1.9
   2-Oxoglutarate + L-Phenylalanine <=> L-Glutamate + Phenylpyruvate  (cytosol)
   Genes: SEED_fig_6666666_289143_peg_1157 or SEED_fig_6666666_289143_peg_1866 or SEED_fig_6666666_289143_peg_1975 or SEED_fig_6666666_289143_peg_3477 or SEED_fig_6666666_289143_peg_4263

16. Tyrosine transaminase (TYRTA), EC 2.6.1.1, 2.6.1.5, 2.6.1.57
   2-Oxoglutarate + L-Tyrosine <=> 3-(4-Hydroxyphenyl)pyruvate + L-Glutamate  (cytosol)
   Genes: SEED_fig_6666666_289143_peg_1866 or SEED_fig_6666666_289143_peg_1975 or SEED_fig_6666666_289143_peg_3477 or SEED_fig_6666666_289143_peg_4263

17. Chorismate mutase (CHORM), EC 5.4.99.5
   Chorismate => Prephenate  (cytosol)
   Genes: SEED_fig_6666666_289143_peg_1865 or SEED_fig_6666666_289143_peg_1868

18. Prephenate dehydrogenase (PPND), EC 1.3.1.12
   NAD+ + Prephenate => 3-(4-Hydroxyphenyl)pyruvate + CO2 + NADH  (cytosol)
   Genes: SEED_fig_6666666_289143_peg_1867

19. Prephenate dehydratase (PPNDH), EC 4.2.1.91
   H+ + Prephenate => CO2 + H2O + Phenylpyruvate  (cytosol)
   Genes: SEED_fig_6666666_289143_peg_1865

20. Indolepyruvate ferredoxin oxidoreductase (IORb)
   CoA + Indolepyruvate + Ferredoxin (oxidized form 4:2) <=> CO2 + H+ + Ferredoxin (reduced form 4:2) + S-2-(indol-3-yl)acetyl-CoA  (cytosol)

Genes: SEED_fig_6666666_289143_peg_4018, SEED_fig_6666666_289143_peg_4020, SEED_fig_6666666_289143_peg_4019, SEED_fig_6666666_289143_peg_1865, SEED_fig_6666666_289143_peg_1868, SEED_fig_6666666_289143_peg_625, SEED_fig_6666666_289143_peg_928, SEED_fig_6666666_289143_peg_2240, SEED_fig_6666666_289143_peg_4016, SEED_fig_6666666_289143_peg_4017, SEED_fig_6666666_289143_peg_1157, SEED_fig_6666666_289143_peg_1866, SEED_fig_6666666_289143_peg_1975, SEED_fig_6666666_289143_peg_3477, SEED_fig_6666666_289143_peg_4263, SEED_fig_6666666_289143_peg_1867, SEED_fig_6666666_289143_peg_1875, SEED_fig_6666666_289143_peg_3004, SEED_fig_6666666_289143_peg_3146, SEED_fig_6666666_289143_peg_4014, SEED_fig_6666666_289143_peg_4015, SEED_fig_6666666_289143_peg_638